A KEGG organism pathway
Organism: Methanohalophilus portucalensis (Prokaryotes > Archaea > Methanobacteriota > Methanohalophilus) (part 1 of 4)
The steps and any description are KEGG's general ones. This genome's genes are matched to them by orthology.

Reaction sequence 1
Step 1: 2-Oxoglutarate + Acetyl-CoA <=> (R)-2-Hydroxybutane-1,2,4-tricarboxylate. Acetyl-CoA + H2O + 2-Oxoglutarate <=> (R)-2-Hydroxybutane-1,2,4-tricarboxylate + CoA (R00271, EC 2.3.3.14). Catalysed by methanogen homocitrate synthase: aksA (BKM01_03970).
Step 2: (R)-2-Hydroxybutane-1,2,4-tricarboxylate <=> (Z)-But-1-ene-1,2,4-tricarboxylate. (R)-2-Hydroxybutane-1,2,4-tricarboxylate <=> (Z)-But-1-ene-1,2,4-tricarboxylate + H2O (R03444, EC 4.2.1.114). Catalysed by methanogen homoaconitase large subunit: BKM01_07045; methanogen homoaconitase small subunit: BKM01_05485.
Step 3: (Z)-But-1-ene-1,2,4-tricarboxylate <=> Homoisocitrate. Homoisocitrate <=> (Z)-But-1-ene-1,2,4-tricarboxylate + H2O (R04371, EC 4.2.1.114). Catalysed by methanogen homoaconitase large subunit: BKM01_07045; methanogen homoaconitase small subunit: BKM01_05485.
  Alternative to steps 2-3: (R)-2-Hydroxybutane-1,2,4-tricarboxylate <=> Homoisocitrate (R09720, EC 4.2.1.114). Catalysed by methanogen homoaconitase large subunit: BKM01_07045; methanogen homoaconitase small subunit: BKM01_05485.
Step 4: Homoisocitrate <=> 2-Oxoadipate. Homoisocitrate + NAD+ <=> 2-Oxoadipate + CO2 + NADH + H+ (R01934, EC 1.1.1.87). Catalysed by methanogen homoisocitrate dehydrogenase: BKM01_05495.
Step 5: 2-Oxoadipate + Acetyl-CoA <=> (R)-(Homo)2-citrate. 2-Oxoadipate + Acetyl-CoA + H2O <=> (R)-(Homo)2-citrate + CoA (R08331, EC 2.3.3.-). Catalysed by methanogen homocitrate synthase: aksA.
Step 6: (R)-(Homo)2-citrate <=> cis-(Homo)2-aconitate. (R)-(Homo)2-citrate <=> cis-(Homo)2-aconitate + H2O (R10392, EC 4.2.1.114). Catalysed by methanogen homoaconitase large subunit: BKM01_07045; methanogen homoaconitase small subunit: BKM01_05485.
Step 7: cis-(Homo)2-aconitate <=> (-)-threo-Iso(homo)2-citrate. cis-(Homo)2-aconitate + H2O <=> (-)-threo-Iso(homo)2-citrate (R10393, EC 4.2.1.114). Catalysed by methanogen homoaconitase large subunit: BKM01_07045; methanogen homoaconitase small subunit: BKM01_05485.
  Alternative to steps 6-7: (R)-(Homo)2-citrate <=> (-)-threo-Iso(homo)2-citrate (R10391, EC 4.2.1.114). Catalysed by methanogen homoaconitase large subunit: BKM01_07045; methanogen homoaconitase small subunit: BKM01_05485.
Step 8: (-)-threo-Iso(homo)2-citrate <=> 2-Oxopimelate. (-)-threo-Iso(homo)2-citrate + NAD+ <=> 2-Oxopimelate + CO2 + NADH + H+ (R08214, EC 1.1.1.-). Catalysed by methanogen homoisocitrate dehydrogenase: BKM01_05495.
Step 9: 2-Oxopimelate + Acetyl-CoA <=> (R)-(Homo)3-citrate. 2-Oxopimelate + Acetyl-CoA + H2O <=> (R)-(Homo)3-citrate + CoA (R08332, EC 2.3.3.-). Catalysed by methanogen homocitrate synthase: aksA.
Step 10: (R)-(Homo)3-citrate <=> cis-(Homo)3-aconitate. (R)-(Homo)3-citrate <=> cis-(Homo)3-aconitate + H2O (R10395, EC 4.2.1.114). Catalysed by methanogen homoaconitase large subunit: BKM01_07045; methanogen homoaconitase small subunit: BKM01_05485.
Step 11: cis-(Homo)3-aconitate <=> (-)-threo-Iso(homo)3-citrate. cis-(Homo)3-aconitate + H2O <=> (-)-threo-Iso(homo)3-citrate (R10396, EC 4.2.1.114). Catalysed by methanogen homoaconitase large subunit: BKM01_07045; methanogen homoaconitase small subunit: BKM01_05485.
  Alternative to steps 10-11: (R)-(Homo)3-citrate <=> (-)-threo-Iso(homo)3-citrate (R10394, EC 4.2.1.114). Catalysed by methanogen homoaconitase large subunit: BKM01_07045; methanogen homoaconitase small subunit: BKM01_05485.
Step 12: (-)-threo-Iso(homo)3-citrate <=> 2-Oxosuberate. (-)-threo-Iso(homo)3-citrate + NAD+ <=> 2-Oxosuberate + CO2 + NADH + H+ (R08215, EC 1.1.1.-). Catalysed by methanogen homoisocitrate dehydrogenase: BKM01_05495.

Reaction sequence 2
Step 1: CO2 <=> Formylmethanofuran. Formylmethanofuran + 2 Oxidized ferredoxin + H2O <=> Methanofuran + 2 Reduced ferredoxin + CO2 + 2 H+ (R03015, EC 1.2.7.12). Catalysed by formylmethanofuran dehydrogenase subunit A: BKM01_03445; formylmethanofuran dehydrogenase subunit B: BKM01_03430, BKM01_08645; formylmethanofuran dehydrogenase subunit C: BKM01_03440; formylmethanofuran dehydrogenase subunit D: BKM01_03435, BKM01_08650; 4Fe-4S ferredoxin: BKM01_03450, BKM01_08620; 4Fe-4S ferredoxin: BKM01_08640; formylmethanofuran dehydrogenase subunit E: BKM01_03455, BKM01_07955.
Step 2: Formylmethanofuran <=> 5-Formyl-5,6,7,8-tetrahydromethanopterin. Formylmethanofuran + 5,6,7,8-Tetrahydromethanopterin <=> Methanofuran + 5-Formyl-5,6,7,8-tetrahydromethanopterin (R03390, EC 2.3.1.101). Catalysed by formylmethanofuran--tetrahydromethanopterin N-formyltransferase: BKM01_10405.
Step 3: 5-Formyl-5,6,7,8-tetrahydromethanopterin <=> 5,10-Methenyltetrahydromethanopterin. 5,10-Methenyltetrahydromethanopterin + H2O <=> 5-Formyl-5,6,7,8-tetrahydromethanopterin + H+ (R03464, EC 3.5.4.27). Catalysed by methenyltetrahydromethanopterin cyclohydrolase: BKM01_08510.
Step 4: 5,10-Methenyltetrahydromethanopterin <=> 5,10-Methylenetetrahydromethanopterin. 5,10-Methylenetetrahydromethanopterin + Coenzyme F420 + H+ <=> 5,10-Methenyltetrahydromethanopterin + Reduced coenzyme F420 (R04456, EC 1.5.98.1). Catalysed by methylenetetrahydromethanopterin dehydrogenase: BKM01_09905.
Step 5: 5,10-Methylenetetrahydromethanopterin <=> 5-Methyl-5,6,7,8-tetrahydromethanopterin. 5,10-Methylenetetrahydromethanopterin + Reduced coenzyme F420 <=> 5-Methyl-5,6,7,8-tetrahydromethanopterin + Coenzyme F420 (R04464, EC 1.5.98.2). Catalysed by 5,10-methylenetetrahydromethanopterin reductase: BKM01_02375.
Step 6: 5-Methyl-5,6,7,8-tetrahydromethanopterin + Coenzyme M => 2-(Methylthio)ethanesulfonate. 5-Methyl-5,6,7,8-tetrahydromethanopterin + Coenzyme M + 2 Sodium cation(side 1) <=> 5,6,7,8-Tetrahydromethanopterin + 2-(Methylthio)ethanesulfonate + 2 Sodium cation(side 2) (R04347, EC 7.2.1.4). Catalysed by tetrahydromethanopterin S-methyltransferase subunit A: BKM01_00895, BKM01_06960; tetrahydromethanopterin S-methyltransferase subunit B: BKM01_00900; tetrahydromethanopterin S-methyltransferase subunit C: BKM01_00905; tetrahydromethanopterin S-methyltransferase subunit D: BKM01_00910; tetrahydromethanopterin S-methyltransferase subunit E: BKM01_00915; tetrahydromethanopterin S-methyltransferase subunit F: BKM01_00890; tetrahydromethanopterin S-methyltransferase subunit G: BKM01_00885; tetrahydromethanopterin S-methyltransferase subunit H: BKM01_00880, BKM01_06965.
Step 7: 2-(Methylthio)ethanesulfonate + Coenzyme B <=> Methane + Coenzyme M 7-mercaptoheptanoylthreonine-phosphate heterodisulfide. Coenzyme B + 2-(Methylthio)ethanesulfonate <=> Coenzyme M 7-mercaptoheptanoylthreonine-phosphate heterodisulfide + Methane (R04541, EC 2.8.4.1). Catalysed by methyl-coenzyme M reductase alpha subunit: BKM01_08085; methyl-coenzyme M reductase beta subunit: BKM01_08105; methyl-coenzyme M reductase gamma subunit: BKM01_08090.
Step 8: Coenzyme M 7-mercaptoheptanoylthreonine-phosphate heterodisulfide <=> Coenzyme B + Coenzyme M. Coenzyme B + Coenzyme M + 2 Oxidized ferredoxin <=> Coenzyme M 7-mercaptoheptanoylthreonine-phosphate heterodisulfide + 2 Reduced ferredoxin + 2 H+ (R11931, EC 1.8.7.3). Catalysed by heterodisulfide reductase subunit A2: BKM01_08625; heterodisulfide reductase subunit B2: BKM01_00870; heterodisulfide reductase subunit C2: BKM01_00865; heterodisulfide reductase subunit A1: BKM01_07030; heterodisulfide reductase subunit B1: BKM01_07040; heterodisulfide reductase subunit C1: BKM01_07035. Alternatively: Coenzyme M 7-mercaptoheptanoylthreonine-phosphate heterodisulfide + Dihydromethanophenazine <=> Coenzyme B + Coenzyme M + Methanophenazine (R04540, EC 1.8.98.1). Catalysed by heterodisulfide reductase subunit D: BKM01_08210, BKM01_08800; heterodisulfide reductase subunit E: BKM01_08205. Alternatively: Coenzyme B + Coenzyme M + 2 Coenzyme F420 + 2 Reduced ferredoxin + 2 H+ <=> Coenzyme M 7-mercaptoheptanoylthreonine-phosphate heterodisulfide + 2 Reduced coenzyme F420 + 2 Oxidized ferredoxin (R11928, EC 1.8.98.4). Catalysed by heterodisulfide reductase subunit A2: BKM01_08625; heterodisulfide reductase subunit B2: BKM01_00870; heterodisulfide reductase subunit C2: BKM01_00865. Alternatively: Coenzyme B + Coenzyme M + 2 Reduced ferredoxin + 2 H+ <=> Coenzyme M 7-mercaptoheptanoylthreonine-phosphate heterodisulfide + 2 Oxidized ferredoxin + 2 Hydrogen (R11943, EC 1.8.98.5). Catalysed by heterodisulfide reductase subunit A2: BKM01_08625; heterodisulfide reductase subunit B2: BKM01_00870; heterodisulfide reductase subunit C2: BKM01_00865. Alternatively: Coenzyme B + Coenzyme M + 2 Reduced ferredoxin + 2 CO2 + 2 H+ <=> Coenzyme M 7-mercaptoheptanoylthreonine-phosphate heterodisulfide + 2 Oxidized ferredoxin + 2 Formate (R11944, EC 1.8.98.6). Catalysed by heterodisulfide reductase subunit A2: BKM01_08625; heterodisulfide reductase subunit B2: BKM01_00870; heterodisulfide reductase subunit C2: BKM01_00865.

Reaction sequence 3
Step 1: Pyruvate <=> (S)-2-Acetolactate. (S)-2-Acetolactate + CO2 <=> 2 Pyruvate (R00226, EC 2.2.1.6). Catalysed by acetolactate synthase I/II/III large subunit: BKM01_08720, BKM01_09240; acetolactate synthase I/III small subunit: BKM01_09245.
Step 2: (S)-2-Acetolactate <=> 3-Hydroxy-3-methyl-2-oxobutanoic acid (R05071, EC 1.1.1.86). Catalysed by ketol-acid reductoisomerase: BKM01_09250.
Step 3: 3-Hydroxy-3-methyl-2-oxobutanoic acid => (R)-2,3-Dihydroxy-3-methylbutanoate. (R)-2,3-Dihydroxy-3-methylbutanoate + NADP+ <=> 3-Hydroxy-3-methyl-2-oxobutanoic acid + NADPH + H+ (R04440, EC 1.1.1.86). Catalysed by ketol-acid reductoisomerase: BKM01_09250.
  Alternative to steps 2-3: (S)-2-Acetolactate => (R)-2,3-Dihydroxy-3-methylbutanoate. (R)-2,3-Dihydroxy-3-methylbutanoate + NADP+ <=> (S)-2-Acetolactate + NADPH + H+ (R04439, EC 1.1.1.86). Catalysed by ketol-acid reductoisomerase: BKM01_09250.
Step 4: (R)-2,3-Dihydroxy-3-methylbutanoate <=> 3-Methyl-2-oxobutanoic acid. (R)-2,3-Dihydroxy-3-methylbutanoate <=> 3-Methyl-2-oxobutanoic acid + H2O (R04441, EC 4.2.1.9). Catalysed by dihydroxy-acid dehydratase: BKM01_06975.
Step 5: 3-Methyl-2-oxobutanoic acid <=> L-Valine. L-Valine + 2-Oxoglutarate <=> 3-Methyl-2-oxobutanoic acid + L-Glutamate (R01214, EC 2.6.1.42). Catalysed by branched-chain amino acid aminotransferase: BKM01_00560.
Step 6: New starting compound: 2-Oxobutanoate <=> (S)-2-Aceto-2-hydroxybutanoate. Pyruvate + 2-Oxobutanoate <=> (S)-2-Aceto-2-hydroxybutanoate + CO2 (R08648, EC 2.2.1.6). Catalysed by acetolactate synthase I/II/III large subunit: BKM01_08720, BKM01_09240; acetolactate synthase I/III small subunit: BKM01_09245.
Step 7: (S)-2-Aceto-2-hydroxybutanoate <=> (R)-3-Hydroxy-3-methyl-2-oxopentanoate (R05069, EC 1.1.1.86). Catalysed by ketol-acid reductoisomerase: BKM01_09250.
Step 8: (R)-3-Hydroxy-3-methyl-2-oxopentanoate => (R)-2,3-Dihydroxy-3-methylpentanoate. (R)-2,3-Dihydroxy-3-methylpentanoate + NADP+ <=> (R)-3-Hydroxy-3-methyl-2-oxopentanoate + NADPH + H+ (R05068, EC 1.1.1.86). Catalysed by ketol-acid reductoisomerase: BKM01_09250.
Step 9: (R)-2,3-Dihydroxy-3-methylpentanoate <=> (S)-3-Methyl-2-oxopentanoic acid. (R)-2,3-Dihydroxy-3-methylpentanoate <=> (S)-3-Methyl-2-oxopentanoic acid + H2O (R05070, EC 4.2.1.9). Catalysed by dihydroxy-acid dehydratase: BKM01_06975.
Step 10: (S)-3-Methyl-2-oxopentanoic acid <=> L-Isoleucine. L-Isoleucine + 2-Oxoglutarate <=> (S)-3-Methyl-2-oxopentanoic acid + L-Glutamate (R02199, EC 2.6.1.42). Catalysed by branched-chain amino acid aminotransferase: BKM01_00560.

Reaction sequence 4
Step 1: alpha-D-Glucose <=> alpha-D-Glucose 6-phosphate. alpha-D-Glucose + ADP <=> alpha-D-Glucose 6-phosphate + AMP (R09085, EC 2.7.1.147). Catalysed by ADP-dependent phosphofructokinase/glucokinase: BKM01_01570, BKM01_01575.
Step 2: alpha-D-Glucose 6-phosphate <=> D-Fructose 6-phosphate (R13199, EC 5.3.1.9). Catalysed by glucose-6-phosphate isomerase, archaeal: BKM01_00765.
Step 3: D-Fructose 6-phosphate <=> D-Fructose 1,6-bisphosphate. ADP + D-Fructose 6-phosphate <=> AMP + D-Fructose 1,6-bisphosphate (R05805, EC 2.7.1.146). Catalysed by ADP-dependent phosphofructokinase/glucokinase: BKM01_01570, BKM01_01575.
Step 4: D-Fructose 1,6-bisphosphate <=> Glycerone phosphate + D-Glyceraldehyde 3-phosphate (R01068, EC 4.1.2.13). Catalysed by fructose-bisphosphate aldolase, class II: BKM01_05825; fructose-bisphosphate aldolase / 2-amino-3,7-dideoxy-D-threo-hept-6-ulosonate synthase: BKM01_06045, BKM01_09850.
Step 5: Glycerone phosphate <=> D-Glyceraldehyde 3-phosphate. D-Glyceraldehyde 3-phosphate <=> Glycerone phosphate (R01015, EC 5.3.1.1). Catalysed by triosephosphate isomerase (TIM): BKM01_06015.
Step 6: D-Glyceraldehyde 3-phosphate <=> 3-Phospho-D-glyceroyl phosphate. D-Glyceraldehyde 3-phosphate + Orthophosphate + NAD+ <=> 3-Phospho-D-glyceroyl phosphate + NADH + H+ (R01061, EC 1.2.1.59). Catalysed by glyceraldehyde-3-phosphate dehydrogenase (NAD(P)+) (phosphorylating): BKM01_03985. Alternatively: D-Glyceraldehyde 3-phosphate + Orthophosphate + NADP+ <=> 3-Phospho-D-glyceroyl phosphate + NADPH + H+ (R01063, EC 1.2.1.59). Catalysed by glyceraldehyde-3-phosphate dehydrogenase (NAD(P)+) (phosphorylating): BKM01_03985.
Step 7: 3-Phospho-D-glyceroyl phosphate <=> 3-Phospho-D-glycerate. ATP + 3-Phospho-D-glycerate <=> ADP + 3-Phospho-D-glyceroyl phosphate (R01512, EC 2.7.2.3). Catalysed by phosphoglycerate kinase: BKM01_01540.
Step 8: 3-Phospho-D-glycerate <=> 2-Phospho-D-glycerate. 2-Phospho-D-glycerate <=> 3-Phospho-D-glycerate (R01518, EC 5.4.2.12). Catalysed by 2,3-bisphosphoglycerate-independent phosphoglycerate mutase: BKM01_00530; 2,3-bisphosphoglycerate-independent phosphoglycerate mutase: BKM01_05955.
Step 9: 2-Phospho-D-glycerate <=> Phosphoenolpyruvate. 2-Phospho-D-glycerate <=> Phosphoenolpyruvate + H2O (R00658, EC 4.2.1.11). Catalysed by enolase 1/2/3: BKM01_10200.
Step 10: Phosphoenolpyruvate <=> Pyruvate. ATP + Pyruvate <=> ADP + Phosphoenolpyruvate (R00200, EC 2.7.1.40). Catalysed by pyruvate kinase: BKM01_08795.

Reaction sequence 5 (genes listed for only part of it)
Step 1: Acetate <=> Acetyl phosphate. Reaction R00315. No gene is listed for this step.
Step 2: Acetyl phosphate <=> Acetyl-CoA. Reaction R00230. No gene is listed for this step.
  Alternative to steps 1-2: Acetate <=> Acetyl-CoA. ATP + Acetate + CoA <=> AMP + Diphosphate + Acetyl-CoA (R00235, EC 6.2.1.1). Catalysed by acetyl-CoA synthetase: BKM01_03050, BKM01_04775.
Step 3: Acetyl-CoA <=> 5-Methyl-5,6,7,8-tetrahydromethanopterin. Acetyl-CoA + 5,6,7,8-Tetrahydromethanopterin <=> CoA + 5-Methyl-5,6,7,8-tetrahydromethanopterin + CO (R09096). Catalysed by acetyl-CoA decarbonylase/synthase, CODH/ACS complex subunit beta: BKM01_03940; acetyl-CoA decarbonylase/synthase, CODH/ACS complex subunit delta: BKM01_03930; acetyl-CoA decarbonylase/synthase, CODH/ACS complex subunit gamma: BKM01_03925.
Step 4: 5-Methyl-5,6,7,8-tetrahydromethanopterin + Coenzyme M => 2-(Methylthio)ethanesulfonate. Reaction R04347 (BKM01_00895, BKM01_06960, BKM01_00900, BKM01_00905, BKM01_00910, BKM01_00915, BKM01_00890, BKM01_00885, BKM01_00880, BKM01_06965), as in step 6 of reaction sequence 2.
Step 5: 2-(Methylthio)ethanesulfonate + Coenzyme B <=> Methane + Coenzyme M 7-mercaptoheptanoylthreonine-phosphate heterodisulfide. Reaction R04541 (BKM01_08085, BKM01_08105, BKM01_08090), as in step 7 of reaction sequence 2.
Step 6: Coenzyme M 7-mercaptoheptanoylthreonine-phosphate heterodisulfide <=> Coenzyme B + Coenzyme M. Reaction R11931 (BKM01_08625, BKM01_00870, BKM01_00865, BKM01_07030, BKM01_07040, BKM01_07035), as in step 8 of reaction sequence 2. Alternatively: Reaction R04540 (BKM01_08210, BKM01_08800, BKM01_08205), as in step 8 of reaction sequence 2. Alternatively: Reaction R11928 (BKM01_08625, BKM01_00870, BKM01_00865), as in step 8 of reaction sequence 2. Alternatively: Reaction R11943 (BKM01_08625, BKM01_00870, BKM01_00865), as in step 8 of reaction sequence 2. Alternatively: Reaction R11944 (BKM01_08625, BKM01_00870, BKM01_00865), as in step 8 of reaction sequence 2.

Reaction sequence 6
Step 1: Methylamine <=> 2-(Methylthio)ethanesulfonate. Methylamine + Coenzyme M <=> Ammonia + 2-(Methylthio)ethanesulfonate (R09998, EC 2.1.1.247, 2.1.1.248). Catalysed by [methyl-Co(III) methylamine-specific corrinoid protein]:coenzyme M methyltransferase: BKM01_06280; methylamine---corrinoid protein Co-methyltransferase: BKM01_02925, BKM01_04010, BKM01_08585; monomethylamine corrinoid protein: BKM01_04005, BKM01_08505.
Step 2: New starting compound: Dimethylamine <=> 2-(Methylthio)ethanesulfonate. Dimethylamine + Coenzyme M <=> 2-(Methylthio)ethanesulfonate + Methylamine (R09999, EC 2.1.1.247). Catalysed by [methyl-Co(III) methylamine-specific corrinoid protein]:coenzyme M methyltransferase: BKM01_06280; dimethylamine corrinoid protein: BKM01_01405, BKM01_07475.
Step 3: New starting compound: Trimethylamine <=> 2-(Methylthio)ethanesulfonate. Trimethylamine + Coenzyme M <=> 2-(Methylthio)ethanesulfonate + Dimethylamine (R09124, EC 2.1.1.247). Catalysed by [methyl-Co(III) methylamine-specific corrinoid protein]:coenzyme M methyltransferase: BKM01_06280; trimethylamine corrinoid protein: BKM01_01390, BKM01_09740.
Step 4: 2-(Methylthio)ethanesulfonate + Coenzyme B <=> Methane + Coenzyme M 7-mercaptoheptanoylthreonine-phosphate heterodisulfide. Reaction R04541 (BKM01_08085, BKM01_08105, BKM01_08090), as in step 7 of reaction sequence 2.
Step 5: Coenzyme M 7-mercaptoheptanoylthreonine-phosphate heterodisulfide <=> Coenzyme B. Reaction R11931 (BKM01_08625, BKM01_00870, BKM01_00865, BKM01_07030, BKM01_07040, BKM01_07035), as in step 8 of reaction sequence 2. Alternatively: Reaction R04540 (BKM01_08210, BKM01_08800, BKM01_08205), as in step 8 of reaction sequence 2. Alternatively: Reaction R11928 (BKM01_08625, BKM01_00870, BKM01_00865), as in step 8 of reaction sequence 2. Alternatively: Reaction R11943 (BKM01_08625, BKM01_00870, BKM01_00865), as in step 8 of reaction sequence 2. Alternatively: Reaction R11944 (BKM01_08625, BKM01_00870, BKM01_00865), as in step 8 of reaction sequence 2.

Reaction sequence 7 (genes listed for only part of it)
Step 1: Acetyl-CoA <=> Acetoacetyl-CoA. 2 Acetyl-CoA <=> CoA + Acetoacetyl-CoA (R00238, EC 2.3.1.9). Catalysed by acetyl-CoA C-acetyltransferase: BKM01_05645.
Step 2: Acetoacetyl-CoA + Acetyl-CoA <=> (S)-3-Hydroxy-3-methylglutaryl-CoA. (S)-3-Hydroxy-3-methylglutaryl-CoA + CoA <=> Acetyl-CoA + H2O + Acetoacetyl-CoA (R01978, EC 2.3.3.10). Catalysed by hydroxymethylglutaryl-CoA synthase: BKM01_05640.
Step 3: (S)-3-Hydroxy-3-methylglutaryl-CoA <=> (R)-Mevalonate. (R)-Mevalonate + CoA + 2 NADP+ <=> (S)-3-Hydroxy-3-methylglutaryl-CoA + 2 NADPH + 2 H+ (R02082, EC 1.1.1.34). Catalysed by hydroxymethylglutaryl-CoA reductase (NADPH): BKM01_07835.
Step 4: (R)-Mevalonate <=> (R)-5-Phosphomevalonate. ATP + (R)-Mevalonate <=> ADP + (R)-5-Phosphomevalonate (R02245, EC 2.7.1.36). Catalysed by mevalonate kinase: BKM01_02185.
Step 5: (R)-5-Phosphomevalonate <=> trans-Anhydromevalonate 5-phosphate. (R)-5-Phosphomevalonate <=> trans-Anhydromevalonate 5-phosphate + H2O (R12894, EC 4.2.1.182). Catalysed by phosphomecalonate degydratase small subunit: BKM01_00950; phosphomecalonate degydratase large subunit: BKM01_00945.
Step 6: trans-Anhydromevalonate 5-phosphate <=> Isopentenyl phosphate. trans-Anhydromevalonate 5-phosphate <=> Isopentenyl phosphate + CO2 (R12895, EC 4.1.1.126). Catalysed by flavin prenyltransferase: BKM01_01175; anhydromevalonate phosphate decarboxylase: BKM01_00940.
Step 7: From the product of step 3: (R)-Mevalonate <=> (R)-Mevalonate 3-phosphate. Reaction R10779. No gene is listed for this step.
Step 8: (R)-Mevalonate 3-phosphate <=> (R)-Mevalonate 3,5-bisphosphate. Reaction R10780. No gene is listed for this step.
Step 9: (R)-Mevalonate 3,5-bisphosphate <=> Isopentenyl phosphate. Reaction R10781. No gene is listed for this step.
Step 10: Isopentenyl phosphate <=> Isopentenyl diphosphate. ATP + Isopentenyl phosphate <=> ADP + Isopentenyl diphosphate (R10093, EC 2.7.4.26). Catalysed by isopentenyl phosphate kinase: BKM01_02180.
Step 11: Isopentenyl diphosphate <=> Dimethylallyl diphosphate (R01123, EC 5.3.3.2). Catalysed by isopentenyl-diphosphate Delta-isomerase: BKM01_02175.

Reaction sequence 8
Step 1: Chorismate <=> Anthranilate. Chorismate + Ammonia <=> Anthranilate + Pyruvate + H2O (R00985, EC 4.1.3.27). Catalysed by anthranilate synthase component I: BKM01_02405; anthranilate synthase component II: BKM01_02400. Alternatively: Chorismate + L-Glutamine <=> Anthranilate + Pyruvate + L-Glutamate (R00986, EC 4.1.3.27). Catalysed by anthranilate synthase component I: BKM01_02405; anthranilate synthase component II: BKM01_02400.
Step 2: Anthranilate <=> N-(5-Phospho-D-ribosyl)anthranilate. N-(5-Phospho-D-ribosyl)anthranilate + Diphosphate <=> Anthranilate + 5-Phospho-alpha-D-ribose 1-diphosphate (R01073, EC 2.4.2.18). Catalysed by anthranilate phosphoribosyltransferase: BKM01_02415.
Step 3: N-(5-Phospho-D-ribosyl)anthranilate <=> 1-(2-Carboxyphenylamino)-1-deoxy-D-ribulose 5-phosphate (R03509, EC 5.3.1.24). Catalysed by phosphoribosylanthranilate isomerase: BKM01_02410.
Step 4: 1-(2-Carboxyphenylamino)-1-deoxy-D-ribulose 5-phosphate <=> Indoleglycerol phosphate. 1-(2-Carboxyphenylamino)-1-deoxy-D-ribulose 5-phosphate <=> Indoleglycerol phosphate + CO2 + H2O (R03508, EC 4.1.1.48). Catalysed by indole-3-glycerol phosphate synthase: BKM01_03770.
Step 5: Indoleglycerol phosphate <=> L-Tryptophan. L-Serine + Indoleglycerol phosphate <=> L-Tryptophan + D-Glyceraldehyde 3-phosphate + H2O (R02722, EC 4.2.1.20). Catalysed by tryptophan synthase alpha chain: BKM01_03760; tryptophan synthase beta chain: BKM01_03765; tryptophan synthase beta chain: BKM01_07825.

Reaction sequence 9
Step 1: L-Glutamine <=> Carbamoyl phosphate. 2 ATP + L-Glutamine + HCO3- + H2O <=> 2 ADP + Orthophosphate + L-Glutamate + Carbamoyl phosphate (R00575, EC 6.3.5.5). Catalysed by carbamoyl-phosphate synthase large subunit: BKM01_08600; carbamoyl-phosphate synthase small subunit: BKM01_08605.
Step 2: Carbamoyl phosphate <=> N-Carbamoyl-L-aspartate. Carbamoyl phosphate + L-Aspartate <=> Orthophosphate + N-Carbamoyl-L-aspartate (R01397, EC 2.1.3.2). Catalysed by aspartate carbamoyltransferase catalytic subunit: BKM01_03685; aspartate carbamoyltransferase regulatory subunit: BKM01_03690.
Step 3: N-Carbamoyl-L-aspartate <=> (S)-Dihydroorotate. (S)-Dihydroorotate + H2O <=> N-Carbamoyl-L-aspartate (R01993, EC 3.5.2.3). Catalysed by dihydroorotase: BKM01_09025.
Step 4: (S)-Dihydroorotate <=> Orotate. (S)-Dihydroorotate + NAD+ <=> Orotate + H+ + NADH (R01869, EC 1.3.1.14). Catalysed by dihydroorotate dehydrogenase electron transfer subunit: BKM01_01640, BKM01_02625; dihydroorotate dehydrogenase (NAD+) catalytic subunit: BKM01_02630.
Step 5: Orotate + 5-Phospho-alpha-D-ribose 1-diphosphate <=> Orotidine 5'-phosphate. Orotidine 5'-phosphate + Diphosphate <=> Orotate + 5-Phospho-alpha-D-ribose 1-diphosphate (R01870, EC 2.4.2.10). Catalysed by orotate phosphoribosyltransferase: BKM01_08050.
Step 6: Orotidine 5'-phosphate <=> UMP. Orotidine 5'-phosphate <=> UMP + CO2 (R00965, EC 4.1.1.23). Catalysed by orotidine-5'-phosphate decarboxylase: BKM01_03055.

Reaction sequence 10
Step 1: 5-Amino-6-(1-D-ribitylamino)uracil <=> 5-Amino-5-(4-hydroxybenzyl)-6-(D-ribitylimino)-5,6-dihydrouracil. 5-Amino-6-(1-D-ribitylamino)uracil + L-Tyrosine + S-Adenosyl-L-methionine <=> 5-Amino-5-(4-hydroxybenzyl)-6-(D-ribitylimino)-5,6-dihydrouracil + Iminoglycine + L-Methionine + 5'-Deoxyadenosine (R12161, EC 2.5.1.147). Catalysed by 5-amino-6-(D-ribitylamino)uracil---L-tyrosine 4-hydroxyphenyl transferase: BKM01_01770, BKM01_01775.
Step 2: 5-Amino-5-(4-hydroxybenzyl)-6-(D-ribitylimino)-5,6-dihydrouracil <=> 7,8-Didemethyl-8-hydroxy-5-deazariboflavin. 5-Amino-5-(4-hydroxybenzyl)-6-(D-ribitylimino)-5,6-dihydrouracil + S-Adenosyl-L-methionine <=> 7,8-Didemethyl-8-hydroxy-5-deazariboflavin + Ammonia + L-Methionine + 5'-Deoxyadenosine (R12162, EC 4.3.1.32). Catalysed by 7,8-didemethyl-8-hydroxy-5-deazariboflavin synthase: BKM01_01780.
Step 3: New starting compound: (2S)-2-Phospholactate <=> (2S)-Lactyl-2-diphospho-5'-guanosine. (2S)-2-Phospholactate + GTP <=> (2S)-Lactyl-2-diphospho-5'-guanosine + Diphosphate (R09397, EC 2.7.7.68). Catalysed by 2-phospho-L-lactate/phosphoenolpyruvate guanylyltransferase: BKM01_01765.
Step 4: (2S)-Lactyl-2-diphospho-5'-guanosine + 7,8-Didemethyl-8-hydroxy-5-deazariboflavin <=> Coenzyme F420-0. 7,8-Didemethyl-8-hydroxy-5-deazariboflavin + (2S)-Lactyl-2-diphospho-5'-guanosine <=> Coenzyme F420-0 + GMP (R09398, EC 2.7.8.28). Catalysed by LPPG:FO 2-phospho-L-lactate transferase: BKM01_01190.
Step 5: Coenzyme F420-0 <=> Coenzyme F420-1. Coenzyme F420-0 + GTP + L-Glutamate <=> Coenzyme F420-1 + GDP + Orthophosphate (R09399, EC 6.3.2.31). Catalysed by coenzyme F420-0:L-glutamate ligase / coenzyme F420-1:gamma-L-glutamate ligase: BKM01_05965.
Step 6: Coenzyme F420-1 <=> Coenzyme F420. Coenzyme F420-1 + GTP + L-Glutamate <=> Coenzyme F420 + GDP + Orthophosphate (R09400, EC 6.3.2.34). Catalysed by coenzyme F420-0:L-glutamate ligase / coenzyme F420-1:gamma-L-glutamate ligase: BKM01_05965.

Reaction sequence 11 (genes listed for only part of it)
Step 1: Uridine <=> alpha-D-Ribose 1-phosphate. Reaction R01876. No gene is listed for this step.
Step 2: New starting compound: Guanosine <=> alpha-D-Ribose 1-phosphate. Reaction R02147. No gene is listed for this step.
Step 3: alpha-D-Ribose 1-phosphate <=> D-Ribose 1,5-bisphosphate. Reaction R11535 or R13089. No gene is listed for this step.
Step 4: New starting compound: AMP <=> D-Ribose 1,5-bisphosphate. AMP + Orthophosphate <=> Adenine + D-Ribose 1,5-bisphosphate (R10836, EC 2.4.2.57). Catalysed by AMP phosphorylase: BKM01_03400.
Step 5: New starting compound: CMP <=> D-Ribose 1,5-bisphosphate. CMP + Orthophosphate <=> Cytosine + D-Ribose 1,5-bisphosphate (R10837, EC 2.4.2.57). Catalysed by AMP phosphorylase: BKM01_03400.
Step 6: New starting compound: UMP <=> D-Ribose 1,5-bisphosphate. UMP + Orthophosphate <=> Uracil + D-Ribose 1,5-bisphosphate (R10838, EC 2.4.2.57). Catalysed by AMP phosphorylase: BKM01_03400.
Step 7: D-Ribose 1,5-bisphosphate <=> D-Ribulose 1,5-bisphosphate (R10555, EC 5.3.1.29). Catalysed by ribose 1,5-bisphosphate isomerase: BKM01_05680.
Step 8: D-Ribulose 1,5-bisphosphate <=> 3-Phospho-D-glycerate. D-Ribulose 1,5-bisphosphate + Oxygen <=> 3-Phospho-D-glycerate + 2-Phosphoglycolate (R03140, EC 4.1.1.39). Catalysed by ribulose-bisphosphate carboxylase large chain: BKM01_08765.
Step 9: From the product of step 7: D-Ribulose 1,5-bisphosphate <=> D-Ribulose 1-phosphate. Reaction R13090. No gene is listed for this step.
Step 10: D-Ribulose 1-phosphate <=> Glycerone phosphate. D-Ribulose 1-phosphate <=> Glycerone phosphate + Glycolaldehyde (R12696, EC 4.1.2.17). Catalysed by L-fuculose-phosphate aldolase: BKM01_07175.

Reaction sequence 12
Step 1: D-Glyceraldehyde 3-phosphate <=> (5-Formylfuran-3-yl)methyl phosphate. (5-Formylfuran-3-yl)methyl phosphate + Orthophosphate + 2 H2O <=> 2 D-Glyceraldehyde 3-phosphate (R10935, EC 4.2.3.153). Catalysed by (5-formylfuran-3-yl)methyl phosphate synthase: BKM01_10140.
Step 2: (5-Formylfuran-3-yl)methyl phosphate <=> [5-(Aminomethyl)furan-3-yl]methyl phosphate. (5-Formylfuran-3-yl)methyl phosphate + L-Alanine <=> [5-(Aminomethyl)furan-3-yl]methyl phosphate + Pyruvate (R11038, EC 2.6.1.108). Catalysed by (5-formylfuran-3-yl)methyl phosphate transaminase: BKM01_03250.
Step 3: [5-(Aminomethyl)furan-3-yl]methyl phosphate <=> [5-(Aminomethyl)furan-3-yl]methyl diphosphate. [5-(Aminomethyl)furan-3-yl]methyl phosphate + ATP <=> [5-(Aminomethyl)furan-3-yl]methyl diphosphate + ADP (R11039, EC 2.7.4.31). Catalysed by 5-(aminomethyl)-3-furanmethanol phosphate kinase: BKM01_01710.
Step 4: New starting compound: L-Tyrosine <=> Tyramine. L-Tyrosine <=> Tyramine + CO2 (R00736, EC 4.1.1.25). Catalysed by tyrosine decarboxylase / aspartate 1-decarboxylase: BKM01_10435.
Step 5: Tyramine <=> gamma-Glutamyltyramine. ATP + Tyramine + L-Glutamate <=> ADP + Orthophosphate + gamma-Glutamyltyramine (R10902, EC 6.3.4.24). Catalysed by tyramine---L-glutamate ligase: BKM01_01720.
Step 6: [5-(Aminomethyl)furan-3-yl]methyl diphosphate + gamma-Glutamyltyramine <=> (4-{4-[2-(gamma-L-Glutamylamino)ethyl]phenoxymethyl}furan-2-yl)methanamine. [5-(Aminomethyl)furan-3-yl]methyl diphosphate + gamma-Glutamyltyramine <=> (4-{4-[2-(gamma-L-Glutamylamino)ethyl]phenoxymethyl}furan-2-yl)methanamine + Diphosphate (R11040, EC 2.5.1.131). Catalysed by (4-(4-[2-(gamma-L-glutamylamino)ethyl]phenoxymethyl)furan-2-yl)methanamine synthase: BKM01_01715.

Reaction sequence 13
Step 1: L-Glutamate <=> N-Acetyl-L-glutamate. Acetyl-CoA + L-Glutamate <=> CoA + N-Acetyl-L-glutamate (R00259, EC 2.3.1.1). Catalysed by amino-acid N-acetyltransferase: BKM01_01095, BKM01_03630; glutamate N-acetyltransferase / amino-acid N-acetyltransferase: BKM01_01565.
Step 2: N-Acetyl-L-glutamate <=> N-Acetyl-L-glutamate 5-phosphate. ATP + N-Acetyl-L-glutamate <=> ADP + N-Acetyl-L-glutamate 5-phosphate (R02649, EC 2.7.2.8). Catalysed by acetylglutamate kinase: BKM01_03655.
Step 3: N-Acetyl-L-glutamate 5-phosphate <=> N-Acetyl-L-glutamate 5-semialdehyde. N-Acetyl-L-glutamate 5-semialdehyde + Orthophosphate + NADP+ <=> N-Acetyl-L-glutamate 5-phosphate + NADPH + H+ (R03443, EC 1.2.1.38). Catalysed by N-acetyl-gamma-glutamyl-phosphate reductase: BKM01_01555.
Step 4: N-Acetyl-L-glutamate 5-semialdehyde <=> N-Acetylornithine. N-Acetylornithine + 2-Oxoglutarate <=> N-Acetyl-L-glutamate 5-semialdehyde + L-Glutamate (R02283, EC 2.6.1.11). Catalysed by acetylornithine/N-succinyldiaminopimelate aminotransferase: BKM01_07205.
Step 5: N-Acetylornithine <=> L-Ornithine. N-Acetylornithine + L-Glutamate <=> L-Ornithine + N-Acetyl-L-glutamate (R02282, EC 2.3.1.35). Catalysed by glutamate N-acetyltransferase / amino-acid N-acetyltransferase: BKM01_01565.

Reaction sequence 14
Step 1: UMP <=> UDP. ATP + UMP <=> ADP + UDP (R00158, EC 2.7.4.22). Catalysed by uridylate kinase: BKM01_05530.
Step 2: UDP <=> UTP. ATP + UDP <=> ADP + UTP (R00156, EC 2.7.4.6). Catalysed by nucleoside-diphosphate kinase: BKM01_09115.
Step 3: UTP <=> CTP. ATP + UTP + Ammonia <=> ADP + Orthophosphate + CTP (R00571, EC 6.3.4.2). Catalysed by CTP synthase: BKM01_01895. Alternatively: ATP + UTP + L-Glutamine + H2O <=> ADP + Orthophosphate + CTP + L-Glutamate (R00573, EC 6.3.4.2). Catalysed by CTP synthase: BKM01_01895.
Step 4: CTP <=> CDP. ATP + CDP <=> ADP + CTP (R00570, EC 2.7.4.6). Catalysed by nucleoside-diphosphate kinase: BKM01_09115.

Reaction sequence 15
Step 1: Oxaloacetate + Acetyl-CoA <=> Citrate. Citrate + CoA <=> Acetyl-CoA + H2O + Oxaloacetate (R00351, EC 2.3.3.1, 2.3.3.3). Catalysed by citrate synthase: BKM01_07380; citrate (Re)-synthase: BKM01_07900.
Step 2: Citrate <=> Isocitrate. Citrate <=> cis-Aconitate + H2O (R01325, EC 4.2.1.3). Catalysed by aconitate hydratase: BKM01_07375. Then: Isocitrate <=> cis-Aconitate + H2O (R01900, EC 4.2.1.3). Catalysed by aconitate hydratase: BKM01_07375. Alternatively: Citrate <=> Isocitrate (R01324, EC 4.2.1.3). Catalysed by aconitate hydratase: BKM01_07375.
Step 3: Isocitrate <=> 2-Oxoglutarate. Isocitrate + NAD+ <=> 2-Oxoglutarate + CO2 + NADH + H+ (R00709, EC 1.1.1.41). Catalysed by isocitrate dehydrogenase (NAD+): BKM01_07905.

Reaction sequence 16
Step 1: GTP <=> (8S)-3',8-Cyclo-7,8-dihydroguanosine 5'-triphosphate. GTP + S-Adenosyl-L-methionine + Reduced acceptor <=> (8S)-3',8-Cyclo-7,8-dihydroguanosine 5'-triphosphate + 5'-Deoxyadenosine + L-Methionine + Acceptor (R09394, EC 4.1.99.22). Catalysed by GTP 3',8-cyclase: BKM01_06845.
Step 2: (8S)-3',8-Cyclo-7,8-dihydroguanosine 5'-triphosphate <=> Precursor Z. (8S)-3',8-Cyclo-7,8-dihydroguanosine 5'-triphosphate + H2O <=> Precursor Z + Diphosphate (R11372, EC 4.6.1.17). Catalysed by cyclic pyranopterin monophosphate synthase: BKM01_00350.

Name of this pathway: Metabolic pathways - Methanohalophilus portucalensis
KEGG pathway mpot01100
Class: Pathway map
